bin_7_acI-B2_SEED_model (joshamilton/Hamilton_acI_2017): Carotenoid biosynthesis
Organism: an organism or community that the file does not name
3 reactions and 2 genes.
The model file names no subsystems; reactions are grouped by the subsystem or pathway that their identifiers have in BiGG, VMH, KEGG or MetaCyc, so a group may be only a fragment of its pathway.

1. Geranylgeranyl-diphosphate:geranylgeranyl-diphosphate (rxn01489_c0), EC 2.5.1.32
   2 Geranylgeranyl diphosphate => PPi + Prephytoene diphosphate  (cytosol_0)
   Genes: bin_7_acI-B2_CDS_2180 or bin_7_acI-B2_CDS_3172

2. prephytoene diphosphate:geranylgeranyl-diphosphate (rxn05031_c0), EC 2.5.1.32
   Prephytoene diphosphate => Phytoene + PPi  (cytosol_0)
   Genes: bin_7_acI-B2_CDS_2180 or bin_7_acI-B2_CDS_3172

3. prephytoene diphosphate:geranylgeranyl-diphosphate (rxn02945_c0), EC 2.5.1.32
   Prephytoene diphosphate => 15-cis-Phytoene + PPi  (cytosol_0)
   Genes: bin_7_acI-B2_CDS_2180 or bin_7_acI-B2_CDS_3172